Drug metabolism in Homo sapiens (part 4 of 4)
Subsystem of blankName (saracardoso/Metabolic_Models), a genome-scale metabolic model of Homo sapiens. It holds 572 reactions and 55 genes.

422. AM1C9CSitr (MAR12932)
   AM1c9 (cyclosporine) [endoplasmic reticulum] -> AM1c9 (cyclosporine) [cytosol] Closed in the default model.

423. efflux of AM1c9-cyclosporine into bile (MAR12490)
   ATP [cytosol] + H2O [cytosol] + AM1c9 (cyclosporine) [cytosol] -> ADP [cytosol] + H+ [cytosol] + Pi [cytosol] + AM1c9 (cyclosporine) [extracellular]
   Evidence: PMID 8361996, 8595701, 3276417, 1788988 Closed in the default model.

424. efflux of AM1c9-cyclosporine into hepatic vein (MAR12491)
   AM1c9 (cyclosporine) [cytosol] -> AM1c9 (cyclosporine) [extracellular]
   Evidence: PMID 8361996, 8595701, 3276417, 1788988 Closed in the default model.

425. oxidation of cyclosporine to AM1c in hepatocytes (MAR12492)
   H+ + NADPH + O2 + cyclosporine -> H2O + NADP+ + AM1c (cyclosporine)  (endoplasmic reticulum)
   Evidence: PMID 8361996, 2568911, 10503812 Closed in the default model.

426. glucuronidation of AM1c in hepatocytes (MAR12495)
   UDP-glucuronate + AM1c (cyclosporine) -> H+ + UDP + AM1c-glucuronide (cyclosporine)  (endoplasmic reticulum)
   Evidence: PMID 8361996 Closed in the default model.

427. AM1CCSitr (MAR13015)
   AM1c (cyclosporine) [endoplasmic reticulum] -> AM1c (cyclosporine) [cytosol] Closed in the default model.

428. efflux of AM1c-cyclosporine into bile (MAR12493)
   ATP [cytosol] + H2O [cytosol] + AM1c (cyclosporine) [cytosol] -> ADP [cytosol] + H+ [cytosol] + Pi [cytosol] + AM1c (cyclosporine) [extracellular]
   Evidence: PMID 8361996, 8595701, 3276417, 1788988 Closed in the default model.

429. efflux of AM1c-cyclosporine into hepatic vein (MAR12494)
   AM1c (cyclosporine) [cytosol] -> AM1c (cyclosporine) [extracellular]
   Evidence: PMID 8361996, 8595701, 3276417, 1788988 Closed in the default model.

430. oxidation of cyclosporine to AM1 in hepatocytes (MAR12497), EC 1.14.13.-, 1.14.14.1
   H+ + NADPH + O2 + cyclosporine -> H2O + NADP+ + AM1 (cyclosporine)  (endoplasmic reticulum)
   Genes: CYP3A5 or CYP3A4
   Evidence: PMID 8361996, 2568911, 10503812 Closed in the default model.

431. AM1CSAitr (MAR13024)
   AM1 (cyclosporine) [endoplasmic reticulum] -> AM1 (cyclosporine) [cytosol] Closed in the default model.

432. efflux of AM1 (cyclosporine) into portal blood (MAR12498)
   AM1 (cyclosporine) [cytosol] -> AM1 (cyclosporine) [extracellular]
   Evidence: PMID 8849485, 1389941, 8361996, 8595701 Closed in the default model.

433. efflux of AM1-cyclosporine into bile (MAR12525)
   ATP [cytosol] + H2O [cytosol] + AM1 (cyclosporine) [cytosol] -> ADP [cytosol] + H+ [cytosol] + Pi [cytosol] + AM1 (cyclosporine) [extracellular]
   Evidence: PMID 8361996, 8595701, 3276417, 1788988 Closed in the default model.

434. demethylation of AM9 to AM4N9 in hepatocytes (MAR12499)
   H+ + SAH + AM9 (cyclosporine) -> SAM + AM4N9 (cyclosporine)  (cytosol)
   Evidence: PMID 8361996, 2568911, 10503812 Closed in the default model.

435. efflux of AM4N9-cyclosporine into hepatic vein (MAR12501)
   AM4N9 (cyclosporine) [cytosol] -> AM4N9 (cyclosporine) [extracellular]
   Evidence: PMID 8361996, 8595701, 3276417, 1788988 Closed in the default model.

436. efflux of AM4N9-cyclosporine into bile (MAR12502)
   ATP [cytosol] + H2O [cytosol] + AM4N9 (cyclosporine) [cytosol] -> ADP [cytosol] + H+ [cytosol] + Pi [cytosol] + AM4N9 (cyclosporine) [extracellular]
   Evidence: PMID 8361996, 8595701, 3276417, 1788988 Closed in the default model.

437. oxidation of AM4N to AM4N9 in hepatocytes (MAR12500)
   H+ + NADPH + O2 + AM4N (cyclosporine) -> H2O + NADP+ + AM4N9 (cyclosporine)  (endoplasmic reticulum)
   Evidence: PMID 8361996, 2568911, 10503812 Closed in the default model.

438. AM4N9CSitr (MAR12934)
   AM4N9 (cyclosporine) [endoplasmic reticulum] -> AM4N9 (cyclosporine) [cytosol] Closed in the default model.

439. demethylation of cyclosporine to AM4N in hepatocytes (MAR12503)
   H+ + SAH + cyclosporine -> SAM + AM4N (cyclosporine)  (cytosol)
   Evidence: PMID 8361996, 2568911, 10503812 Closed in the default model.

440. efflux of AM4N-cyclosporine into bile (MAR12504)
   ATP [cytosol] + H2O [cytosol] + AM4N (cyclosporine) [cytosol] -> ADP [cytosol] + H+ [cytosol] + Pi [cytosol] + AM4N (cyclosporine) [extracellular]
   Evidence: PMID 8361996, 8595701, 3276417, 1788988 Closed in the default model.

441. efflux of AM4N (cyclosporine) into portal blood (MAR12505)
   AM4N (cyclosporine) [cytosol] -> AM4N (cyclosporine) [extracellular]
   Evidence: PMID 8849485, 1389941, 8361996, 8595701 Closed in the default model.

442. AM4NCSitr (MAR12935)
   AM4N (cyclosporine) [cytosol] -> AM4N (cyclosporine) [endoplasmic reticulum] Closed in the default model.

443. oxidation of cyclosporine to AM9 in hepatocytes (MAR12506), EC 1.14.13.-, 1.14.14.1
   H+ + NADPH + O2 + cyclosporine -> H2O + NADP+ + AM9 (cyclosporine)  (endoplasmic reticulum)
   Genes: CYP3A5 or CYP3A4
   Evidence: PMID 8361996, 2568911, 10503812 Closed in the default model.

444. AM9CSAitr (MAR13025)
   AM9 (cyclosporine) [endoplasmic reticulum] -> AM9 (cyclosporine) [cytosol] Closed in the default model.

445. efflux of AM9-cyclosporine into bile (MAR12507)
   ATP [cytosol] + H2O [cytosol] + AM9 (cyclosporine) [cytosol] -> ADP [cytosol] + H+ [cytosol] + Pi [cytosol] + AM9 (cyclosporine) [extracellular]
   Evidence: PMID 8361996, 8595701, 3276417, 1788988 Closed in the default model.

446. efflux of AM9 (cyclosporine) into portal blood (MAR12508)
   AM9 (cyclosporine) [cytosol] -> AM9 (cyclosporine) [extracellular]
   Evidence: PMID 8849485, 1389941, 8361996, 8595701 Closed in the default model.

447. excretion of carboxy-gliclazide into bile (MAR12530)
   ATP [cytosol] + H2O [cytosol] + carboxy-gliclazide [cytosol] -> ADP [cytosol] + H+ [cytosol] + Pi [cytosol] + carboxy-gliclazide [extracellular]
   Evidence: PMID 1794262 Closed in the default model.

448. oxidation of methyl-hydroxy-gliclazide to carboxy-gliclazide in hepatocytes (MAR12531)
   O2 + Methyl-hydroxy-gliclazide -> H+ + H2O + carboxy-gliclazide  (endoplasmic reticulum)
   Evidence: PMID 18204476, 1794262, 17517049, 8825191, 3984386 Closed in the default model.

449. CRGLZitr (MAR12938)
   carboxy-gliclazide [endoplasmic reticulum] -> carboxy-gliclazide [cytosol] Closed in the default model.

450. excretion of carboxy-gliclazide into hepatic vein (MAR12532)
   carboxy-gliclazide [cytosol] -> carboxy-gliclazide [extracellular]
   Evidence: PMID 8825191 Closed in the default model.

451. hydroxylation of cerivastatin-M1 to M24 in hepatocytes (MAR12533), EC 1.14.14.1, 1.14.13.-
   H+ + NADPH + O2 + cerivastatin-M1 -> H2O + NADP+ + cerivastatin-M24  (endoplasmic reticulum)
   Genes: CYP2C8 or CYP3A4
   Evidence: PMID 10976657, 12433802, 9172950, 10976657, 20739906, 9804052, 11129127 Closed in the default model.

452. CRVSM24itr (MAR12941)
   cerivastatin-M24 [endoplasmic reticulum] -> cerivastatin-M24 [cytosol] Closed in the default model.

453. efflux of cerivastatin-M24 into bile (MAR12547)
   ATP [cytosol] + H2O [cytosol] + cerivastatin-M24 [cytosol] -> ADP [cytosol] + H+ [cytosol] + Pi [cytosol] + cerivastatin-M24 [extracellular]
   Genes: ABCG2 Closed in the default model.

454. exit of cerivastatin-M24 into hepatic vein (MAR12548)
   cerivastatin-M24 [cytosol] -> cerivastatin-M24 [extracellular]
   Evidence: PMID 10976657 Closed in the default model.

455. exit of cerivastatin-M1 into hepatic vein (MAR12534)
   cerivastatin-M1 [cytosol] -> cerivastatin-M1 [extracellular]
   Evidence: PMID 10976657 Closed in the default model.

456. demethylation of cerivastatin-M23 to M24 in hepatocytes (MAR12535), EC 1.14.14.1, 1.14.13.-
   2 H+ + NADPH + O2 + SAH + cerivastatin-M23 -> H2O2 + NADP+ + SAM + cerivastatin-M24  (endoplasmic reticulum)
   Genes: CYP2C8 or CYP3A4
   Evidence: PMID 10976657, 12433802, 9172950, 10976657, 20739906, 9804052, 11129127 Closed in the default model.

457. cerivastatin uptake by hepatocytes by active transport (MAR12536)
   ATP [cytosol] + H2O [cytosol] + cerivastatin [extracellular] -> ADP [cytosol] + H+ [cytosol] + Pi [cytosol] + cerivastatin [cytosol]
   Evidence: PMID 10976657 Closed in the default model.

458. efflux of cerivastatin by P-gp or BCRP from the enterocytes into lumen (MAR12537), EC 3.6.3.44
   ATP [cytosol] + H2O [cytosol] + cerivastatin [cytosol] -> ADP [cytosol] + H+ [cytosol] + Pi [cytosol] + cerivastatin [extracellular]
   Genes: ABCB1 or ABCG2
   Evidence: PMID 20103563 Closed in the default model.

459. cerivastatin uptake by enterocytes (MAR12550)
   cerivastatin [extracellular] -> cerivastatin [cytosol]
   Evidence: PMID 10976657 Closed in the default model.

460. CRVSitr (MAR12939)
   cerivastatin [cytosol] -> cerivastatin [endoplasmic reticulum] Closed in the default model.

461. demethylation of cerivastatin to M1 in hepatocytes (MAR12539), EC 1.14.14.1, 1.14.13.-
   2 H+ + NADPH + O2 + SAH + cerivastatin -> H2O2 + NADP+ + SAM + cerivastatin-M1  (endoplasmic reticulum)
   Genes: CYP2C8 or CYP3A4
   Evidence: PMID 12433802, 9172950, 10976657, 20739906, 9804052, 11129127 Closed in the default model.

462. glucuronidation of cerivastatin-M1 (MAR12557), EC 2.4.1.17
   UDP-glucuronate + cerivastatin-M1 -> H+ + UDP + cerivastatin-M1-glucuronide  (endoplasmic reticulum)
   Genes: UGT1A1 or UGT1A3
   Evidence: PMID 9172950, 11950779, 15801541 Closed in the default model.

463. beta-glucuronidase of cerivastatin-M1-glucuronide to M1 form (MAR12540), EC 3.2.1.31
   H2O + cerivastatin-M1-glucuronide -> glucuronate + cerivastatin-M1  (endoplasmic reticulum)
   Genes: GUSB
   Evidence: PMID 9172950, 11950779, 15801541 Closed in the default model.

464. spontaneous conversion of glucuronide to cerivastatin-M22 in hepatocytes (MAR12542)
   SAM + cerivastatin-M1-glucuronide -> glucuronate + H+ + SAH + cerivastatin-M22  (endoplasmic reticulum)
   Evidence: PMID 9172950, 11950779, 15801541 Closed in the default model.

465. CRVSM22itr (MAR12940)
   cerivastatin-M22 [endoplasmic reticulum] -> cerivastatin-M22 [cytosol] Closed in the default model.

466. de-lactonization of cerivastatin-M22 to cerivastatin-M1 in hepatocytes (MAR12538)
   H+ + H2O + SAH + cerivastatin-M22 -> SAM + cerivastatin-M1  (cytosol)
   Evidence: PMID 9172950, 11950779, 15801541 Closed in the default model.

467. efflux of cerivastatin-M1 into bile (MAR12541)
   ATP [cytosol] + H2O [cytosol] + cerivastatin-M1 [cytosol] -> ADP [cytosol] + H+ [cytosol] + Pi [cytosol] + cerivastatin-M1 [extracellular]
   Genes: ABCG2 Closed in the default model.

468. hydroxylation of cerivastatin to M23 in hepatocytes (MAR12543), EC 1.14.14.1
   H+ + NADPH + O2 + cerivastatin -> H2O + NADP+ + cerivastatin-M23  (endoplasmic reticulum)
   Genes: CYP2C8
   Evidence: PMID 12433802, 9172950, 10976657, 20739906, 9804052, 11129127 Closed in the default model.

469. glucuronidation of cerivastatin-M23 (MAR12558), EC 2.4.1.17
   UDP-glucuronate + cerivastatin-M23 -> H+ + UDP + cerivastatin-M23-glucuronide  (endoplasmic reticulum)
   Genes: UGT1A1 or UGT1A3
   Evidence: PMID 9172950, 11950779, 15801541 Closed in the default model.

470. beta-glucuronidase of cerivastatin-M23-glucuronide to M23 form (MAR12544), EC 3.2.1.31
   H2O + cerivastatin-M23-glucuronide -> glucuronate + cerivastatin-M23  (endoplasmic reticulum)
   Genes: GUSB
   Evidence: PMID 9172950, 11950779, 15801541 Closed in the default model.

471. spontaneous conversion of glucuronide to cerivastatin-M31 in hepatocytes (MAR12549)
   SAM + cerivastatin-M23-glucuronide -> glucuronate + H+ + SAH + cerivastatin-M31  (endoplasmic reticulum)
   Evidence: PMID 9172950, 11950779, 15801541 Closed in the default model.

472. cerivastatin uptake by hepatocytes (MAR12551)
   HCO3- [cytosol] + cerivastatin [extracellular] -> HCO3- [extracellular] + cerivastatin [cytosol]
   Genes: SLCO1B1 Closed in the default model.

473. uptake of cyclosporine by the enterocytes (MAR12555)
   cyclosporine [extracellular] <-> cyclosporine [cytosol]
   Evidence: PMID 1540489

474. efflux of cyclosporine by P-gp from the enterocytes into lumen (MAR12556), EC 3.6.3.44
   ATP [cytosol] + H2O [cytosol] + cyclosporine [cytosol] -> ADP [cytosol] + H+ [cytosol] + Pi [cytosol] + cyclosporine [extracellular]
   Genes: ABCB1
   Evidence: PMID 20103563

475. CSAitr (MAR12943)
   cyclosporine [cytosol] -> cyclosporine [endoplasmic reticulum] Closed in the default model.

476. formation of deoxy-fluvastatin-dinor (MAR12562), EC 1.3.3.6, 4.2.1.17, 1.1.1.35, 2.3.1.16
   CoA + H2O + NAD+ + fluvastatin -> acetyl-CoA + H+ + H2O2 + NADH + deoxy-fluvastatin-dinor  (peroxisome)
   Genes: ACAA1 or EHHADH or HSD17B4 or ACOX1
   Evidence: PMID 9804052, 8104114 Closed in the default model.

477. oxidation of fluvastatin to N-desisopropyl-fluvastatin in hepatocytes (MAR12564), EC 1.14.13.-
   4 H+ + NADPH + O2 + 3 SAH + fluvastatin -> H2O2 + NADP+ + 3 SAM + N-desisopropyl-fluvastatin  (endoplasmic reticulum)
   Genes: CYP2C9
   Evidence: PMID 10064574, 11368292, 8104114, 9804052 Closed in the default model.

478. excretion of dehydro-gliclazide into bile (MAR12566)
   ATP [cytosol] + H2O [cytosol] + dehydro-gliclazide [cytosol] -> ADP [cytosol] + H+ [cytosol] + Pi [cytosol] + dehydro-gliclazide [extracellular]
   Evidence: PMID 1794262 Closed in the default model.

479. dehydrogenation of gliclazide to dehydro-gliclazide in hepatocytes (MAR12567)
   NADP+ + Gliclazide -> H+ + NADPH + dehydro-gliclazide  (cytosol)
   Evidence: PMID 8825191 Closed in the default model.

480. excretion of dehydro-gliclazide into hepatic vein (MAR12568)
   dehydro-gliclazide [cytosol] -> dehydro-gliclazide [extracellular]
   Evidence: PMID 8825191 Closed in the default model.

481. formation of epoxy derivative of tacrolimus in hepatocytes (MAR12572)
   3 H+ + O2 + 3 SAH + Tacrolimus -> 3 SAM + 31-O-Desmethyl,19-Hydroxy,37, 39-Epoxy-tacrolimus  (endoplasmic reticulum)
   Evidence: PMID 12190331, 7536652, 17965516, 16501005 Closed in the default model.

482. glucuronidation of fluvastatin (MAR12720)
   UDP-glucuronate + fluvastatin -> H+ + UDP + fluvstatin-glucuronide  (endoplasmic reticulum)
   Evidence: PMID 15801541, 11950779, 8104114 Closed in the default model.

483. spontaneous conversion of glucuronide to trans-lactone-fluvastatin in hepatocytes (MAR12857)
   fluvstatin-glucuronide -> glucuronate + trans-lactone-fluvastatin  (endoplasmic reticulum)
   Evidence: PMID 15801541, 11950779, 8104114 Closed in the default model.

484. hydrolysis of lactone to fluvastatin in hepatocytes (MAR12724)
   H2O + trans-lactone-fluvastatin -> fluvastatin  (endoplasmic reticulum)
   Evidence: PMID 15801541, 11950779, 8104114 Closed in the default model.

485. TLACFVSitr (MAR12984)
   trans-lactone-fluvastatin [endoplasmic reticulum] -> trans-lactone-fluvastatin [cytosol] Closed in the default model.

486. exit of trans-lactone-fluvastatin into hepatic vein for excretion in urine (MAR12858)
   trans-lactone-fluvastatin [cytosol] -> trans-lactone-fluvastatin [extracellular]
   Evidence: PMID 8104114, 11368292 Closed in the default model.

487. efflux of fluvastatin into bile for excretion into faeces (MAR12725)
   ATP [cytosol] + H2O [cytosol] + fluvastatin [cytosol] -> ADP [cytosol] + H+ [cytosol] + Pi [cytosol] + fluvastatin [extracellular] Closed in the default model.

488. uptake of fluvastatin by enterocytes (MAR12727)
   HCO3- [cytosol] + fluvastatin [extracellular] -> HCO3- [extracellular] + fluvastatin [cytosol]
   Genes: SLCO2B1 Closed in the default model.

489. efflux of fluvastatin from enterocytes into portal blood (MAR12726)
   fluvastatin [cytosol] -> fluvastatin [extracellular]
   Evidence: PMID 11368292 Closed in the default model.

490. threo isomer formation of fluvastatin (MAR12854)
   fluvastatin -> threo-isomer of fluvastain  (cytosol)
   Evidence: PMID 8104114 Closed in the default model.

491. exit of threo-isomer of fluvastain into hepatic vein for excretion in urine (MAR12855)
   threo-isomer of fluvastain [cytosol] -> threo-isomer of fluvastain [extracellular]
   Evidence: PMID 8104114, 11368292 Closed in the default model.

492. FVSitx (MAR12948)
   fluvastatin [cytosol] -> fluvastatin [peroxisome] Closed in the default model.

493. FVSCOAhc (MAR12994)
   ATP + CoA + fluvastatin -> AMP + PPi + fluvastatin-CoA form  (cytosol) Closed in the default model.

494. FVSCOAitx (MAR12949)
   fluvastatin-CoA form [cytosol] -> fluvastatin-CoA form [peroxisome] Closed in the default model.

495. beta oxidation (4 cycles) & CYP oxidation of fluvastatin-CoA to des-isoproylpropionic-acid-fluvastatin-CoA in hepatocytes (MAR12808), EC 1.3.3.6, 4.2.1.17, 1.1.1.35, 2.3.1.16, 1.14.13.-
   4 CoA + 2 H2O + 4 NAD+ + NADPH + 2 O2 + fluvastatin-CoA form -> 4 acetyl-CoA + 3 H+ + 2 H2O2 + 4 NADH + NADP+ + des-isoproylpropionic-acid-fluvastatin-CoA  (peroxisome)
   Genes: ACAA1 or EHHADH or HSD17B4 or CYP2C9 or ACOX1
   Evidence: PMID 9804052, 8104114 Closed in the default model.

496. PROFVSCOAitx (MAR12973)
   des-isoproylpropionic-acid-fluvastatin-CoA [peroxisome] -> des-isoproylpropionic-acid-fluvastatin-CoA [cytosol] Closed in the default model.

497. thioesterase/ hydrolase for release of des-isoproylpropionic-acid-fluvastatin in hepatocytes (MAR12809)
   H2O + 2 SAM + des-isoproylpropionic-acid-fluvastatin-CoA -> CoA + 2 H+ + 2 SAH + des-isoproylpropionic-acid-fluvastatin  (cytosol)
   Evidence: PMID 9804052, 8104114 Closed in the default model.

498. exit of des-isoproylpropionic-acid-fluvastatin into hepatic vein (MAR12810)
   des-isoproylpropionic-acid-fluvastatin [cytosol] -> des-isoproylpropionic-acid-fluvastatin [extracellular]
   Evidence: PMID 8104114, 11368292 Closed in the default model.

499. FVSitr (MAR13023)
   fluvastatin [cytosol] -> fluvastatin [endoplasmic reticulum] Closed in the default model.

500. excretion of gliclazide into bile (MAR12730)
   ATP [cytosol] + H2O [cytosol] + Gliclazide [cytosol] -> ADP [cytosol] + H+ [cytosol] + Pi [cytosol] + Gliclazide [extracellular]
   Evidence: PMID 1794262 Closed in the default model.

501. uptake of gliclazide into enterocytes (MAR12731)
   Gliclazide [extracellular] -> Gliclazide [cytosol]
   Evidence: PMID 18844675, 1794262 Closed in the default model.

502. GLZitr (MAR12953)
   Gliclazide [cytosol] -> Gliclazide [endoplasmic reticulum] Closed in the default model.

503. oxidation of gliclazide to methyl-hydroxy-gliclazide in hepatocytes (MAR12790), EC 1.14.13.-, 1.14.14.1
   H+ + NADPH + O2 + Gliclazide -> H2O + NADP+ + Methyl-hydroxy-gliclazide  (endoplasmic reticulum)
   Genes: CYP2C18 or CYP2C9 or CYP2C19
   Evidence: PMID 18204476, 1794262, 17517049, 8825191, 3984386 Closed in the default model.

504. MHGLZitr (MAR13017)
   Methyl-hydroxy-gliclazide [endoplasmic reticulum] -> Methyl-hydroxy-gliclazide [cytosol] Closed in the default model.

505. excretion of Methyl-hydroxy-gliclazide into bile (MAR12789)
   ATP [cytosol] + H2O [cytosol] + Methyl-hydroxy-gliclazide [cytosol] -> ADP [cytosol] + H+ [cytosol] + Pi [cytosol] + Methyl-hydroxy-gliclazide [extracellular]
   Evidence: PMID 1794262 Closed in the default model.

506. excretion of Methyl-hydroxy-gliclazide into hepatic vein (MAR12791)
   Methyl-hydroxy-gliclazide [cytosol] -> Methyl-hydroxy-gliclazide [extracellular]
   Evidence: PMID 8825191 Closed in the default model.

507. oxidation of losartan to active metabolite EXP3174 (M6) in hepatocytes (MAR12756), EC 1.14.13.-
   O2 + Losartan -> H+ + H2O + Losartan-E3174/ losartan-M6  (endoplasmic reticulum)
   Genes: CYP2C9 or CYP3A4
   Evidence: PMID 16029066, 7736913, 1352222, 8529329, 7736926, 11408373 Closed in the default model.

508. glucuronidation of losartan-M6 to losartan-M4 in hepatocytes (MAR12765)
   UDP-glucuronate + Losartan-E3174/ losartan-M6 -> UDP + Losartan-M4 (glucuronide derivative)  (endoplasmic reticulum)
   Evidence: PMID 16029066, 1352222, 18378273 Closed in the default model.

509. LST4EXPitr (MAR13016)
   Losartan-E3174/ losartan-M6 [endoplasmic reticulum] -> Losartan-E3174/ losartan-M6 [cytosol] Closed in the default model.

510. uptake of Losartan-E3174 into hepatocytes (MAR12757)
   chloride [cytosol] + Losartan-E3174/ losartan-M6 [extracellular] -> chloride [extracellular] + Losartan-E3174/ losartan-M6 [cytosol]
   Evidence: PMID 12024214 Closed in the default model.

511. uptake of losartan via antiport into enterocytes (MAR12772)
   chloride [cytosol] + Losartan [extracellular] <-> chloride [extracellular] + Losartan [cytosol]
   Evidence: PMID 12024214

512. efflux of Torasemide-M1 into hepatic vein (MAR12859)
   chloride [extracellular] + Torasemide-M1 [cytosol] -> chloride [cytosol] + Torasemide-M1 [extracellular]
   Evidence: PMID 9474471 Closed in the default model.

513. uptake of Losartan-N2-glucuronide / Losartan-M7 into hepatocytes (MAR12771)
   chloride [cytosol] + Losartan-N2-glucuronide / Losartan-M7 [extracellular] -> chloride [extracellular] + Losartan-N2-glucuronide / Losartan-M7 [cytosol]
   Evidence: PMID 12024214 Closed in the default model.

514. efflux of Torasemide-M3 into hepatic vein (MAR12861)
   chloride [extracellular] + Torasemide-M3 [cytosol] -> chloride [cytosol] + Torasemide-M3 [extracellular]
   Evidence: PMID 9474471 Closed in the default model.

515. efflux of Torasemide-M5 into hepatic vein (MAR12863)
   chloride [extracellular] + Torasemide-M5 [cytosol] -> chloride [cytosol] + Torasemide-M5 [extracellular]
   Evidence: PMID 9474471 Closed in the default model.

516. efflux of Torasemide into hepatic vein (MAR12866)
   chloride [extracellular] + Torasemide [cytosol] -> chloride [cytosol] + Torasemide [extracellular]
   Evidence: PMID 9474471 Closed in the default model.

517. uptake of torasemide into enterocytes via antiport (MAR12865)
   HCO3- [cytosol] + Torasemide [extracellular] -> HCO3- [extracellular] + Torasemide [cytosol] Closed in the default model.

518. TMDitr (MAR12986)
   Torasemide [cytosol] -> Torasemide [endoplasmic reticulum] Closed in the default model.

519. tolyl methylhydroxylation of torasemide in hepatocytes (MAR12860), EC 1.14.13.-
   H+ + NADPH + O2 + Torasemide -> H2O + NADP+ + Torasemide-M1  (endoplasmic reticulum)
   Genes: CYP2C9
   Evidence: PMID 7891318, 9474471, 15592327, 16969365, 19442083 Closed in the default model.

520. oxidation of torasemide-M1 to M5 in hepatocytes (MAR12864), EC 1.14.13.-
   O2 + Torasemide-M1 -> H+ + H2O + Torasemide-M5  (endoplasmic reticulum)
   Genes: CYP2C9
   Evidence: PMID 7891318, 9474471, 15592327, 16969365, 19442083 Closed in the default model.

521. TMDM1itr (MAR12987)
   Torasemide-M1 [endoplasmic reticulum] -> Torasemide-M1 [cytosol] Closed in the default model.

522. hydroxylation of torasemide to torasemide-M3 in hepatocytes (MAR12862)
   H+ + NADPH + O2 + Torasemide -> H2O + NADP+ + Torasemide-M3  (endoplasmic reticulum)
   Evidence: PMID 7891318, 9474471, 15592327, 16969365, 19442083 Closed in the default model.

523. uptake of torasemide into hepatocytes via OAT1 (MAR12867)
   AKG [cytosol] + Na+ [extracellular] + Torasemide [extracellular] -> AKG [extracellular] + Na+ [cytosol] + Torasemide [cytosol]
   Genes: SLC22A6
   Evidence: PMID 15039295, 16934049, 15592327, 10919840 Closed in the default model.

524. uptake of torasemide into enterocytes via diffusion (MAR12868)
   Torasemide [extracellular] -> Torasemide [cytosol] Closed in the default model.

525. efflux of losartan by P-gp from the enterocytes into lumen (MAR12760), EC 3.6.3.44
   ATP [cytosol] + H2O [cytosol] + Losartan [cytosol] -> ADP [cytosol] + H+ [cytosol] + Pi [cytosol] + Losartan [extracellular]
   Genes: ABCB1
   Evidence: PMID 20103563

526. uptake of losartan via diffusion into enterocytes (MAR12773)
   Losartan [extracellular] -> Losartan [cytosol]
   Evidence: PMID 10725273, 18824524 Closed in the default model.

527. LSTNitr (MAR12959)
   Losartan [cytosol] -> Losartan [endoplasmic reticulum] Closed in the default model.

528. formation of losartan-N1-glucuronide in hepatocytes (MAR12758), EC 2.4.1.17
   UDP-glucuronate + Losartan -> UDP + Losartan-N1-glucuronide  (endoplasmic reticulum)
   Genes: UGT1A10
   Evidence: PMID 18378273 Closed in the default model.

529. oxidation of losartan to Losartan-M1 in hepatocytes (MAR12761), EC 1.14.13.-
   H+ + NADPH + O2 + Losartan -> H2O + NADP+ + Losartan-M1  (endoplasmic reticulum)
   Genes: CYP2C9 or CYP3A4
   Evidence: PMID 16029066, 1352222, 18378273 Closed in the default model.

530. oxidation of losartan to Losartan-M2 in hepatocytes (MAR12763), EC 1.14.13.-
   H+ + NADPH + O2 + Losartan -> H2O + NADP+ + Losartan-M2  (endoplasmic reticulum)
   Genes: CYP2C9 or CYP3A4
   Evidence: PMID 16029066, 1352222, 18378273 Closed in the default model.

531. oxidation of losartan to Losartan-M5 in hepatocytes (MAR12767), EC 1.14.13.-
   H+ + NADPH + O2 + Losartan -> H2O + NADP+ + Losartan-M5  (endoplasmic reticulum)
   Genes: CYP2C9 or CYP3A4
   Evidence: PMID 16029066, 1352222, 18378273 Closed in the default model.

532. glucuronidation of losartan to losartan-M7/Losartan-N2-glucuronide in hepatocytes (MAR12770), EC 2.4.1.17
   UDP-glucuronate + Losartan -> UDP + Losartan-N2-glucuronide / Losartan-M7  (endoplasmic reticulum)
   Genes: UGT2B7 or UGT2B17 or UGT1A9 or UGT1A1 or UGT1A8 or UGT1A10 or UGT1A3 or UGT1A7 or UGT1A4
   Evidence: PMID 16029066, 1352222, 18378273 Closed in the default model.

533. LSTNM7itr (MAR12964)
   Losartan-N2-glucuronide / Losartan-M7 [endoplasmic reticulum] -> Losartan-N2-glucuronide / Losartan-M7 [cytosol] Closed in the default model.

534. reconversion of open acid form to lactone form of lovastatin (MAR12774)
   ATP + lovastatin-hydroxyacid form -> AMP + PPi + lovastatin lactone form  (cytosol)
   Evidence: PMID 11560866, 7905377, 11950779 Closed in the default model.

535. conversion of pro-durg lovastatin to active hydroxyacid form in hepatocytes (MAR12775), EC 3.1.1.2
   H2O + lovastatin lactone form -> H+ + lovastatin-hydroxyacid form  (cytosol)
   Genes: PON3
   Evidence: PMID 9929499, 15772423, 1929403

536. efflux of lovastatin acid by P-gp from the enterocytes into lumen (MAR12776), EC 3.6.3.44
   ATP [cytosol] + H2O [cytosol] + lovastatin-hydroxyacid form [cytosol] -> ADP [cytosol] + H+ [cytosol] + Pi [cytosol] + lovastatin-hydroxyacid form [extracellular]
   Genes: ABCB1
   Evidence: PMID 20103563

537. LVSTACIDitr (MAR12967)
   lovastatin-hydroxyacid form [cytosol] -> lovastatin-hydroxyacid form [endoplasmic reticulum] Closed in the default model.

538. hydroxylation of lovastatin-hydroxyacid form to 6-beta-hydroxy-lovastatin-acid form (MAR12777), EC 1.14.13.-, 1.14.14.1
   H+ + NADPH + O2 + lovastatin-hydroxyacid form -> H2O + NADP+ + 6'-beta-hydroxy-lovastatin-acid form  (endoplasmic reticulum)
   Genes: CYP3A5 or CYP2C8 or CYP3A4
   Evidence: PMID 15998357 Closed in the default model.

539. 6HLVSTACIDitr (MAR12916)
   6'-beta-hydroxy-lovastatin-acid form [endoplasmic reticulum] -> 6'-beta-hydroxy-lovastatin-acid form [cytosol] Closed in the default model.

540. hydroxylation of lovastatin-hydroxyacid form to 6-beta-hydroxy-lovastatin-acid form (MAR12778), EC 1.14.13.-, 1.14.14.1
   H+ + NADPH + O2 + lovastatin-hydroxyacid form -> 2 H2O + NADP+ + 6'-exomethylene-lovastatin-acid form  (endoplasmic reticulum)
   Genes: CYP3A5 or CYP2C8 or CYP3A4
   Evidence: PMID 15998357 Closed in the default model.

541. 6MELVACIDitr (MAR12919)
   6'-exomethylene-lovastatin-acid form [endoplasmic reticulum] -> 6'-exomethylene-lovastatin-acid form [cytosol] Closed in the default model.

542. efflux of lovastatin lactone by P-gp from the enterocytes into lumen (MAR12782), EC 3.6.3.44
   ATP [cytosol] + H2O [cytosol] + lovastatin lactone form [cytosol] -> ADP [cytosol] + H+ [cytosol] + Pi [cytosol] + lovastatin lactone form [extracellular]
   Genes: ABCB1
   Evidence: PMID 20103563

543. uptake of lovastatin by enterocytes (MAR12783)
   lovastatin lactone form [extracellular] <-> lovastatin lactone form [cytosol]
   Evidence: PMID 16714062

544. LVSTitr (MAR12965)
   lovastatin lactone form [cytosol] -> lovastatin lactone form [endoplasmic reticulum] Closed in the default model.

545. oxidation of lovastatin to 3-hydroxy-lovastatin in hepatocytes (MAR12779), EC 1.14.13.-, 1.14.14.1
   H+ + NADPH + O2 + lovastatin lactone form -> H2O + NADP+ + 3''-hydroxy-lovastatin lactone form  (endoplasmic reticulum)
   Genes: CYP3A5 or CYP2C8 or CYP3A4
   Evidence: PMID 1929403, 15998357, 11029845 Closed in the default model.

546. 3HLVSTitr (MAR12893)
   3''-hydroxy-lovastatin lactone form [endoplasmic reticulum] -> 3''-hydroxy-lovastatin lactone form [cytosol] Closed in the default model.

547. oxidation of lovastatin to 6-beta-hydroxy-lovastatin in hepatocytes (MAR12780), EC 1.14.13.-, 1.14.14.1
   H+ + NADPH + O2 + lovastatin lactone form -> H2O + NADP+ + 6'-beta-hydroxy-lovastatin lactone form  (endoplasmic reticulum)
   Genes: CYP3A5 or CYP2C8 or CYP3A4
   Evidence: PMID 1929403, 15998357, 11029845 Closed in the default model.

548. 6HLVSTitr (MAR12915)
   6'-beta-hydroxy-lovastatin lactone form [endoplasmic reticulum] -> 6'-beta-hydroxy-lovastatin lactone form [cytosol] Closed in the default model.

549. oxidation of lovastatin to 6-exomethylene-lovastatin in hepatocytes (MAR12781), EC 1.14.13.-, 1.14.14.1
   H+ + NADPH + O2 + lovastatin lactone form -> 2 H2O + NADP+ + 6'-exomethylene-lovastatin lactone form  (endoplasmic reticulum)
   Genes: CYP3A5 or CYP2C8 or CYP3A4
   Evidence: PMID 1929403, 15998357, 11029845 Closed in the default model.

550. 6MELVSTitr (MAR12920)
   6'-exomethylene-lovastatin lactone form [endoplasmic reticulum] -> 6'-exomethylene-lovastatin lactone form [cytosol] Closed in the default model.

551. efflux of midazolam-glucuronide into hepatic vein (MAR12784)
   Midazolam-glucuronide [cytosol] -> Midazolam-glucuronide [extracellular]
   Evidence: PMID 18256203, 7199324 Closed in the default model.

552. uptake of midazolam by enterocytes (MAR12785)
   Midazolam [extracellular] <-> Midazolam [cytosol]
   Evidence: PMID 17498391

553. efflux of midazolam by P-gp from the enterocytes into lumen (MAR12786), EC 3.6.3.44
   ATP [cytosol] + H2O [cytosol] + Midazolam [cytosol] -> ADP [cytosol] + H+ [cytosol] + Pi [cytosol] + Midazolam [extracellular]
   Genes: ABCB1
   Evidence: PMID 12751631

554. MDZitr (MAR12968)
   Midazolam [cytosol] -> Midazolam [endoplasmic reticulum] Closed in the default model.

555. MDZGLChr (MAR12995)
   UDP-glucuronate + Midazolam -> UDP + Midazolam-glucuronide  (endoplasmic reticulum) Closed in the default model.

556. MDZGLCitr (MAR12969)
   Midazolam-glucuronide [endoplasmic reticulum] -> Midazolam-glucuronide [cytosol] Closed in the default model.

557. efflux of pitavastatin by BCRP from the enterocytes into lumen (MAR12811)
   ATP [cytosol] + H2O [cytosol] + pitavastatin [cytosol] -> ADP [cytosol] + H+ [cytosol] + Pi [cytosol] + pitavastatin [extracellular]
   Genes: ABCG2 Closed in the default model.

558. uptake of pitavastatin by enterocytes (MAR12820)
   HCO3- [cytosol] + pitavastatin [extracellular] -> HCO3- [extracellular] + pitavastatin [cytosol]
   Genes: SLCO1A2 or SLCO2B1 Closed in the default model.

559. efflux of pitavastatin from enterocytes into portal blood (MAR12819)
   pitavastatin [cytosol] -> pitavastatin [extracellular]
   Evidence: PMID 17721009, 17657716, 17086094 Closed in the default model.

560. PTVSTitr (MAR13021)
   pitavastatin [cytosol] -> pitavastatin [endoplasmic reticulum] Closed in the default model.

561. glucuronidation of pitavastatin in hepatocytes (MAR12812), EC 2.4.1.17
   2 UDP-glucuronate + pitavastatin -> 2 UDP + pitavastatin-glucuronide  (endoplasmic reticulum)
   Genes: UGT1A6 or UGT2B7 or UGT1A1 or UGT1A3 or UGT1A4
   Evidence: PMID 12519692, 15801541, 11950779 Closed in the default model.

562. spontaneous conversion of glucuronide to lactone form of pitavastatin in hepatocytes (MAR12813)
   pitavastatin-glucuronide -> 2 glucuronate + pitavastatin-lactone  (endoplasmic reticulum)
   Evidence: PMID 12519692, 15801541, 11950779 Closed in the default model.

563. hydrolysis of latone to free acid form of pitavastatin in hepatocytes (MAR12818), EC 3.1.1.2
   2 H2O + pitavastatin-lactone -> 2 H+ + pitavastatin  (endoplasmic reticulum)
   Genes: PON3
   Evidence: PMID 12519692, 15801541, 11950779 Closed in the default model.

564. oxidation of pitavastatin to pitavastatin-M13 in hepatocytes (MAR12815), EC 1.14.13.-, 1.14.14.1
   H+ + NADPH + 2 O2 + pitavastatin -> H2O2 + NADP+ + pitavastatin-M13  (endoplasmic reticulum)
   Genes: CYP2C9 or CYP2C8
   Evidence: PMID 12519692, 10077432 Closed in the default model.

565. PTVSTM13itr (MAR12975)
   pitavastatin-M13 [endoplasmic reticulum] -> pitavastatin-M13 [cytosol] Closed in the default model.

566. PTVSTM13te (MAR12976)
   pitavastatin-M13 [cytosol] -> pitavastatin-M13 [extracellular] Closed in the default model.

567. oxidation of pitavastatin to pitavastatin-M3 in hepatocytes (MAR12817), EC 1.14.13.-
   O2 + pitavastatin -> 2 H2O + pitavastatin-M3  (endoplasmic reticulum)
   Genes: CYP3A4
   Evidence: PMID 12519692, 10077432 Closed in the default model.

568. PTVSTLACitr (MAR12974)
   pitavastatin-lactone [endoplasmic reticulum] -> pitavastatin-lactone [cytosol] Closed in the default model.

569. exit of pravastatin-lactone into hepatic vein (MAR12814)
   pitavastatin-lactone [cytosol] -> pitavastatin-lactone [extracellular]
   Evidence: PMID 12519692, 22356292 Closed in the default model.

570. uptake of tacrolimus by enterocytes (MAR12851)
   Tacrolimus [extracellular] <-> Tacrolimus [cytosol]
   Evidence: PMID 12676880

571. efflux of tacrolimus into intestinal lumen by P-gp (MAR12852)
   ATP [cytosol] + H2O [cytosol] + Tacrolimus [cytosol] -> ADP [cytosol] + H+ [cytosol] + Pi [cytosol] + Tacrolimus [extracellular]
   Genes: ABCB1

572. TACRitr (MAR12982)
   Tacrolimus [cytosol] -> Tacrolimus [endoplasmic reticulum] Closed in the default model.